Vitamin B6 metabolism in Neisseria elongata
Subsystem of 495.30 (emmamglass/ProbioticsAndWomensHealth), a genome-scale metabolic model of Neisseria elongata. It holds 9 reactions and 7 genes.
The model file names no subsystems; reactions are grouped by the subsystem or pathway that their identifiers have in BiGG, VMH, KEGG or MetaCyc, so a group may be only a fragment of its pathway.
Gene identifiers with a prefix, such as nel:NELON_08190, appear to be sequence matches in KEGG and can belong to other species.

reaction | equation | compartment | EC | gene rule | PMID
O-Phospho-4-hydroxy-L-threonine phospho-lyase (adding water) | 4-(Phosphonooxy)-threonine + H2O → 4-Hydroxy-L-threonine + Phosphate | cytosol | 4.2.3.1 | nel:NELON_08190 | -
NAD-dependent threonine 4-phosphate dehydrogenase | NAD + 4-(Phosphonooxy)-threonine ⇌ 2-Amino-3-oxo-4-phosphonooxybutyrate + NADH + H+ | cytosol | 1.1.1.262 | nel:NELON_00475 | -
rxn05116 | H+ + 2-Amino-3-oxo-4-phosphonooxybutyrate → 3-Amino-2-oxopropyl phosphate + CO2 | cytosol | - | nel:NELON_00475 | -
pyridoxine 5'-phosphate synthase | 3-Amino-2-oxopropyl phosphate + 1-deoxy-D-xylulose5-phosphate → Pyridoxine phosphate + 2 H2O + Phosphate + H+ | cytosol | 2.6.99.2 | nel:NELON_07220 or ctt:CtCNB1_0984 | -
1.4.3.5 (Plastidal) | O2 + Pyridoxine phosphate → Pyridoxal phosphate + H2O2 | cytosol | 1.4.3.5 | nel:NELON_03725 or mnr:ACZ75_22150 | -
1.4.3.5 (Plastidal) | Pyridoxamine phosphate + H2O + O2 → NH3 + Pyridoxal phosphate + H2O2 | cytosol | 1.4.3.5 | nel:NELON_03725 or mnr:ACZ75_22150 | -
Pyridoxine:oxygen oxidoreductase (deaminating) | Pyridoxol + O2 → Pyridoxal + H2O2 | cytosol | 1.1.3.12, 1.4.3.5 | nel:NELON_03725 or mnr:ACZ75_22150 | -
Pyridoxamine:oxygen oxidoreductase (deaminating) | PM + H2O + O2 → NH3 + H2O2 + Pyridoxal | cytosol | 1.4.3.5 | nel:NELON_03725 or mnr:ACZ75_22150 | -
O-Phospho-4-hydroxy-L-threonine:2-oxoglutarate aminotransferase | 4-(Phosphonooxy)-threonine + 2-Oxoglutarate ⇌ 2-Oxo-3-hydroxy-4-phosphobutanoate + L-Glutamate | cytosol | 2.6.1.52 | nel:NELON_02710 | -

Genes: nel:NELON_08190, nel:NELON_00475, nel:NELON_07220, ctt:CtCNB1_0984, nel:NELON_03725, mnr:ACZ75_22150, nel:NELON_02710